Pentose phosphate pathway in Lactiplantibacillus plantarum
Subsystem of Lactobacillus plantarum strain Nizo2757 (Tjmoutinho/Lactobacillus), a genome-scale metabolic model of Lactiplantibacillus plantarum. It holds 13 reactions and 23 genes.
The model file names no subsystems; reactions are grouped by the subsystem or pathway that their identifiers have in BiGG, VMH, KEGG or MetaCyc, so a group may be only a fragment of its pathway.

1. ATP:D-ribose 5-phosphotransferase, EC 2.7.1.15
   ATP + D-Ribose <-> ADP + H+ + ribose-5-phosphate  (cytosol)
   Genes: 1590_._211_._peg_._1283 or 1590_._211_._peg_._2332

2. ATP:D-ribose-5-phosphate diphosphotransferase, EC 2.7.6.1
   ATP + ribose-5-phosphate <-> AMP + H+ + PRPP  (cytosol)
   Genes: 1590_._211_._peg_._1171 or 1590_._211_._peg_._927

3. Sedoheptulose-7-phosphate:D-glyceraldehyde-3-phosphate glycolaldehyde transferase, EC 2.2.1.1
   Glyceraldehyde3-phosphate + Sedoheptulose7-phosphate <-> ribose-5-phosphate + D-Xylulose5-phosphate  (cytosol)
   Genes: 1590_._211_._peg_._1208 or 1590_._211_._peg_._1607

4. D-Ribose 1,5-phosphomutase, EC 5.4.2.2, 5.4.2.7
   Ribose 1-phosphate <-> ribose-5-phosphate  (cytosol)
   Genes: 1590_._211_._peg_._441 or 1590_._211_._peg_._471

5. D-Ribulose-5-phosphate 3-epimerase, EC 5.1.3.1
   D-Ribulose5-phosphate <-> D-Xylulose5-phosphate  (cytosol)
   Genes: (1590_._211_._peg_._1605 or 1590_._211_._peg_._738) or 1590_._211_._peg_._3097

6. D-Xylulose 5-phosphate D-glyceraldehyde-3-phosphate-lyase (adding phosphate; acetyl-phosphate-forming), EC 4.1.2.22, 4.1.2.9
   Phosphate + D-Xylulose5-phosphate -> H2O + Glyceraldehyde3-phosphate + Acetylphosphate  (cytosol)
   Genes: 1590_._211_._peg_._1024 or 1590_._211_._peg_._1594

7. sedoheptulose-7-phosphate:D-glyceraldehyde-3-phosphate glyceronetransferase, EC 2.2.1.2
   Glyceraldehyde3-phosphate + Sedoheptulose7-phosphate <-> D-fructose-6-phosphate + D-Erythrose4-phosphate  (cytosol)
   Genes: 1590_._211_._peg_._1606 or 1590_._211_._peg_._2944

8. ATP:2-dehydro-3-deoxy-D-gluconate 6-phosphotransferase, EC 2.7.1.178, 2.7.1.45
   ATP + 2-keto-3-deoxygluconate <-> ADP + H+ + 2-Keto-3-deoxy-6-phosphogluconate  (cytosol)
   Genes: 1590_._211_._peg_._2147

9. Deoxyribokinase, EC 2.7.1.15
   ADP + H+ + deoxyribose-5-phosphate <-> ATP + Thyminose  (cytosol)
   Genes: 1590_._211_._peg_._1283 or 1590_._211_._peg_._2332

10. ATP:D-Gluconate 6-phosphotransferase, EC 2.7.1.12
   ATP + GLCN <-> ADP + H+ + 6-Phospho-D-gluconate  (cytosol)
   Genes: (1590_._211_._peg_._1352 or 1590_._211_._peg_._1353) or (1590_._211_._peg_._1352 or 1590_._211_._peg_._1353)

11. 6-Phospho-D-gluconate:NADP+ 2-oxidoreductase (decarboxylating), EC 1.1.1.351, 1.1.1.44
   NADP + 6-Phospho-D-gluconate -> NADPH + CO2 + D-Ribulose5-phosphate  (cytosol)
   Genes: 1590_._211_._peg_._1350 or 1590_._211_._peg_._1351 or 1590_._211_._peg_._2873

12. beta-D-Glucose-6-phosphate:NADP+ 1-oxoreductase, EC 1.1.1.49
   NADP + beta-D-Glucose 6-phosphate <-> NADPH + H+ + 6-phospho-D-glucono-1-5-lactone  (cytosol)
   Genes: 1590_._211_._peg_._1045

13. 6-Phospho-D-glucono-1,5-lactone lactonohydrolase, EC 3.1.1.31
   H2O + 6-phospho-D-glucono-1-5-lactone -> H+ + 6-Phospho-D-gluconate  (cytosol)
   Genes: 1590_._211_._peg_._2620